329854.0 (lanl/friendlyNets): Pyruvate metabolism
Organism: Bacteroides intestinalis
7 reactions and 7 genes.
The model file names no subsystems; reactions are grouped by the subsystem or pathway that their identifiers have in BiGG, VMH, KEGG or MetaCyc, so a group may be only a fragment of its pathway.

reaction | equation | compartment | EC | gene rule | PMID
rxn00162_c0: oxaloacetate carboxy-lyase (pyruvate-forming) | Oxaloacetate + H+ -> CO2 + Pyruvate | cytosol | 1.1.1.38, 1.1.1.40, 4.1.1.112 | UCB40967.1 | -
rxn00500_c0: (R)-Lactate:NAD+ oxidoreductase | NAD + D-Lactate <-> NADH + Pyruvate + H+ | cytosol | 1.1.1.28 | UCB38276.1 | -
rxn00151_c0: ATP:pyruvate,phosphate phosphotransferase | ATP + Phosphate + Pyruvate -> PPi + AMP + Phosphoenolpyruvate + 2 H+ | cytosol | 2.7.9.1 | UCB39052.1 | -
rxn01831_c0: (R)-Lactaldehyde:NAD+ oxidoreductase | D-Lactaldehyde + NAD <-> NADH + H+ + 2-Oxopropanal | cytosol | 1.1.1.21, 1.1.1.78, 1.1.1.79 | UCB39158.1 or UCB39158.1 | -
rxn01834_c0: (R)-S-Lactoylglutathione methylglyoxal-lyase (isomerizing) | (R)-S-Lactoylglutathione <-> GSH + 2-Oxopropanal | cytosol | 4.4.1.5 | UCB38272.1 | -
rxn00161_c0: (S)-Malate:NADP+ oxidoreductase(oxaloacetate-decarboxylating) | NADP + L-Malate -> NADPH + CO2 + Pyruvate | cytosol | 1.1.1.40 | UCB39774.1 | -
rxn00157_c0: Acetyl-CoA:formate C-acetyltransferase | Acetyl-CoA + Formate -> CoA + Pyruvate | cytosol | 2.3.1.54 | UCB38209.1 | -

Genes: UCB40967.1, UCB38276.1, UCB39158.1, UCB39052.1, UCB39774.1, UCB38209.1, UCB38272.1